One subsystem of MegaModel for Pirellula_B from 4 members (ModelSEED/MicrobiomeNotebooks), a genome-scale metabolic model of an organism or community that the file does not name: 15 reactions and 5 genes.
The model file names no subsystems; reactions are grouped by the subsystem or pathway that their identifiers have in BiGG, VMH, KEGG or MetaCyc, so a group may be only a fragment of its pathway.

1. 1-Deoxy-D-xylulose-5-phosphate isomeroreductase, EC 1.1.1.267
   2-C-methyl-D-erythritol4-phosphate + NADP <-> 1-deoxy-D-xylulose5-phosphate + NADPH + H+  (cytosol)
   Genes: stroublescreek_2019_sw_WHONDRS-S19S_0089_B_bin.110.RAST.CDS.1780

2. 1-hydroxy-2-methyl-2-(E)-butenyl 4-diphosphate reductase (dmpp), EC 1.17.1.2
   1-Hydroxy-2-methyl-2-butenyl 4-diphosphate + NADH + H+ -> DMAPP + H2O + NAD  (cytosol)
   Genes: stroublescreek_2019_sw_WHONDRS-S19S_0089_B_bin.110.RAST.CDS.1652

3. Dimethylallyl-diphosphate:isopentenyl-diphosphate, EC 2.5.1.1
   Isopentenyldiphosphate + DMAPP -> PPi + H+ + Geranyldiphosphate  (cytosol)

4. Geranyl-diphosphate:isopentenyl-diphosphate geranyltrans-transferase, EC 2.5.1.10
   Geranyldiphosphate + Isopentenyldiphosphate -> Farnesyldiphosphate + PPi + H+  (cytosol)
   Genes: stroublescreek_2019_sw_WHONDRS-S19S_0089_B_bin.110.RAST.CDS.1265

5. Undecaprenyl diphosphate synthase, EC 2.5.1.31
   8 Isopentenyldiphosphate + Farnesyldiphosphate -> 8 PPi + 8 H+ + Bactoprenyl diphosphate  (cytosol)

6. (2E,6E)-farnesyl-diphosphate:isopentenyl-diphosphate farnesyltranstransferase (adding 5 isopentenyl units), EC 2.5.1.90
   5 Isopentenyldiphosphate + Farnesyldiphosphate -> 5 PPi + 5 H+ + Farnesylfarnesylgeraniol  (cytosol)

7. trans,trans-Farnesyl-diphosphate:isopentenyl-diphosphate farnesyltranstransferase, EC 2.5.1.29
   Isopentenyldiphosphate + Farnesyldiphosphate -> Geranylgeranyl diphosphate + PPi + H+  (cytosol)
   Genes: umpqua_2019_sw_WHONDRS-S19S_0079_A_bin.105.RAST.CDS.313

8. isopentenyl-diphosphate:NAD(P)+ oxidoreductase, EC 1.17.1.2
   NADPH + H+ + 1-Hydroxy-2-methyl-2-butenyl 4-diphosphate -> Isopentenyldiphosphate + H2O + NADP  (cytosol)
   Genes: stroublescreek_2019_sw_WHONDRS-S19S_0089_B_bin.110.RAST.CDS.1652

9. Isopentenyl-diphosphate delta3-delta2-isomerase, EC 5.3.3.2
   Isopentenyldiphosphate -> DMAPP  (cytosol)

10. CTP: 2-C-Methyl-D-erythritol 4-phosphate cytidylyltransferase, EC 2.7.7.60
   CTP + 2-C-methyl-D-erythritol4-phosphate -> PPi + 4--cytidine5-diphospho-2-C-methyl-D-erythritol  (cytosol)

11. ATP:4-(Cytidine 5'-diphospho)-2-C-methyl-D-erythritol 2-phosphotransferase, EC 2.7.1.148
   4--cytidine5-diphospho-2-C-methyl-D-erythritol + ATP -> 2-phospho-4--cytidine5-diphospho-2-C-methyl-D-erythritol + ADP + H+  (cytosol)
   Genes: stroublescreek_2019_sw_WHONDRS-S19S_0089_B_bin.110.RAST.CDS.1248

12. 2-Phospho-4-(cytidine 5'-diphospho)-2-C-methyl-D-erythritol CMP-lyase (cyclizing), EC 4.6.1.12
   2-phospho-4--cytidine5-diphospho-2-C-methyl-D-erythritol -> CMP + 2-C-methyl-D-erythritol2-4-cyclodiphosphate  (cytosol)

13. (R)-Mevalonate:NADP+ oxidoreductase (CoA acylating), EC 1.1.1.34
   2 NADPH + 2 H+ + HMG-CoA -> 2 NADP + CoA + Mevalonic acid  (cytosol)

14. ATP:(R)-5-phosphomevalonate phosphotransferase, EC 2.7.4.2
   ATP + H+ + 5-phosphomevalonate -> ADP + 5-diphosphomevalonate  (cytosol)

15. ATP:(R)-5-diphosphomevalonate carboxy-lyase (adding ATP; isopentenyl-diphosphate-forming), EC 4.1.1.33
   5-diphosphomevalonate + ATP -> ADP + Phosphate + CO2 + Isopentenyldiphosphate  (cytosol)

Subsystem: Terpenoid backbone biosynthesis